One subsystem of SRR9220028.asm1 (Gibbons-Lab/2021_microbiome_course_data), a genome-scale metabolic model of an organism or community that the file does not name: 19 reactions and 22 genes.
The model file names no subsystems; reactions are grouped by the subsystem or pathway that their identifiers have in BiGG, VMH, KEGG or MetaCyc, so a group may be only a fragment of its pathway.

1. ATP synthase (four protons for one ATP) (periplasm), EC 3.6.3.14
   ADP [cytosol] + 4 H+ [periplasm] + Phosphate [cytosol] <-> ATP [cytosol] + H2O [cytosol] + 3 H+ [cytosol]
   Genes: (k141_3_147 and k141_3_152 and k141_3_153) or (k141_3_147 and k141_3_148 and k141_3_152 and k141_3_153) or (k141_3_147 and k141_3_148 and k141_3_151 and k141_3_152 and k141_3_153)

2. Calcium transport via ABC system, EC 3.6.3.8
   ATP [cytosol] + Calcium [extracellular space] + H2O [cytosol] -> ADP [cytosol] + Calcium [cytosol] + H+ [cytosol] + Phosphate [cytosol]
   Genes: k141_24_44 or k141_43_30

3. Cytochrome c oxidase aa3  2 protons1 electron    periplasm
   2 Ferrocytochrome c C42H53FeN8O6S2 [cytosol] + 2 H+ [cytosol] + 0.5 O2 [cytosol] -> 2 Ferricytochrome c C42H52FeN8O6S2 [cytosol] + H2O [cytosol] + 2 H+ [periplasm]

4. Glycerol-3-phosphate dehydrogenase (ubiquinone-8)
   Glycerol 3-phosphate + Ubiquinone-8 -> Dihydroxyacetone phosphate + Ubiquinol-8  (cytosol)
   Genes: k141_20_83

5. L-Lactate dehydrogenase (ubiquinone), EC 1.1.2.3
   L-Lactate + Ubiquinone-8 -> Pyruvate + Ubiquinol-8  (cytosol)
   Genes: k141_3_88

6. Pyruvate oxidase
   H2O + Pyruvate + Ubiquinone-8 -> Acetate + CO2 + Ubiquinol-8  (cytosol)
   Genes: k141_39_160

7. NADH dehydrogenase (ubiquinone-8 & 3 protons) (periplasm), EC 1.6.5.3
   4 H+ [cytosol] + NADH [cytosol] + Ubiquinone-8 [cytosol] -> 3 H+ [periplasm] + NAD+ [cytosol] + Ubiquinol-8 [cytosol]
   Genes: k141_26_22

8. NADH dehydrogenase (ubiquinone-8 )
   H+ + NADH + Ubiquinone-8 -> NAD+ + Ubiquinol-8  (cytosol)
   Genes: k141_20_80

9. NADPH Quinone Reductase (Ubiquinone-8)
   H+ + NADPH + Ubiquinone-8 -> NADP+ + Ubiquinol-8  (cytosol)
   Genes: k141_43_21

10. Nitrite Reductase (NADH), EC 1.7.1.15, 1.7.1.4
   5 H+ + 3 NADH + Nitrite -> 2 H2O + 3 NAD+ + Ammonium  (cytosol)
   Genes: k141_16_23 or k141_20_90 or k141_26_147

11. Quinol monooxygenase (Ubiquinol-8)
   2 O2 + Ubiquinol-8 -> 2 H+ + 2 Superoxide anion + Ubiquinone-8  (cytosol)

12. Succinate dehyrdogenase
   FADH2 + Ubiquinone-8 -> FAD + Ubiquinol-8  (cytosol)
   Genes: k141_11_323

13. Succinate dehydrogenase (irreversible)
   Ubiquinone-8 + Succinate -> Fumarate + Ubiquinol-8  (cytosol)
   Genes: k141_11_323

14. NAD(P) transhydrogenase, EC 1.6.1.1
   2 H+ [extracellular space] + NADH [cytosol] + NADP+ [cytosol] -> 2 H+ [cytosol] + NAD+ [cytosol] + NADPH [cytosol]
   Genes: k141_16_23

15. Thioredoxin reductase (NADPH), EC 1.6.4.5, 1.8.1.9
   H+ + NADPH + Oxidized thioredoxin -> NADP+ + Reduced thioredoxin  (cytosol)
   Genes: k141_38_12 or k141_3_99 or k141_40_177 or k141_6_5 or (k141_38_12 and k141_3_99) or (k141_3_99 and k141_6_5)

16. Cytochrome oxidase bd (menaquinol-8: 2 protons) (periplasm)
   2 H+ [cytosol] + Menaquinol 8 [cytosol] + 0.5 O2 [cytosol] -> H2O [cytosol] + 2 H+ [periplasm] + Menaquinone 8 [cytosol]
   Genes: k141_11_157

17. Glycerol-3-phosphate dehydrogenase (menaquinone-8)
   Glycerol 3-phosphate + Menaquinone 8 -> Dihydroxyacetone phosphate + Menaquinol 8  (cytosol)
   Genes: k141_20_83

18. Trithionate Reductase
   Menaquinol 8 [cytosol] + Trithionate [periplasm] -> 4 H+ [cytosol] + Menaquinone 8 [cytosol] + Sulfite [periplasm] + Thiosulfate [periplasm]

19. L-Lactate dehydrogenase (menaquinone), EC 1.1.2.3
   L-Lactate + Menaquinone 8 -> Menaquinol 8 + Pyruvate  (cytosol)
   Genes: k141_3_88

Genes: k141_3_147, k141_3_152, k141_3_153, k141_3_148, k141_3_151, k141_24_44, k141_43_30, k141_11_157, k141_20_83, k141_3_88, k141_26_22, k141_20_80, k141_43_21, k141_16_23, k141_20_90, k141_26_147, k141_39_160, k141_11_323, k141_38_12, k141_3_99, k141_40_177, k141_6_5

Subsystem: Oxidative Phosphorylation